Pathway: Biosynthesis of amino acids - Acinetobacter baumannii ZW85-1
KEGG pathway abaz01230
Organism: Acinetobacter baumannii ZW85-1 (Prokaryotes > Bacteria > other Gammaproteobacteria > Acinetobacter)
Genes are placed on KEGG's reference pathway by orthology. The organism may not use every step.
Class: Pathway map

This map presents a modular architecture of the biosynthesis pathways of twenty amino acids, which may be viewed as consisting of the core part and its extensions. The core part is the KEGG module for conversion of three-carbon compounds from glyceraldehyde-3P to pyruvate, together with the pathways around serine and glycine. This KEGG module is the most conserved one in the KEGG MODULE database and is found in almost all the completely sequenced genomes. The extensions are the pathways containing the reaction modules RM001, RM033, RM032, and RM002 for biosynthesis of branched-chain amino acids (left) and basic amino acids (bottom), and the pathways for biosynthesis of histidine and aromatic amino acids (top right). It is interesting to note that the so-called essential amino acids that cannot be synthesized in human and other organisms generally appear in these extensions. Furthermore, the bottom extension of basic amino acids appears to be most divergent containing multiple pathways for lysine biosynthesis and multiple gene sets for arginine biosynthesis.

## Valine/isoleucine biosynthesis, pyruvate => valine / 2-oxobutanoate => isoleucine (module M00019, complete in this genome)
1) Pyruvate => (S)-2-Acetolactate. (S)-2-Acetolactate + CO2 <=> 2 Pyruvate (R00226, EC 2.2.1.6). Catalysed by acetolactate synthase I/II/III large subunit: P795_12920, P795_14680; acetolactate synthase I/III small subunit: P795_14675.
2) (S)-2-Acetolactate <=> 3-Hydroxy-3-methyl-2-oxobutanoic acid (R05071, EC 1.1.1.86). Catalysed by ketol-acid reductoisomerase: P795_14670.
3) 3-Hydroxy-3-methyl-2-oxobutanoic acid => (R)-2,3-Dihydroxy-3-methylbutanoate. (R)-2,3-Dihydroxy-3-methylbutanoate + NADP+ <=> 3-Hydroxy-3-methyl-2-oxobutanoic acid + NADPH + H+ (R04440, EC 1.1.1.86). Catalysed by ketol-acid reductoisomerase: P795_14670.
Alternative to steps 2-3: (S)-2-Acetolactate => (R)-2,3-Dihydroxy-3-methylbutanoate. (R)-2,3-Dihydroxy-3-methylbutanoate + NADP+ <=> (S)-2-Acetolactate + NADPH + H+ (R04439, EC 1.1.1.86). Catalysed by ketol-acid reductoisomerase: P795_14670.
4) (R)-2,3-Dihydroxy-3-methylbutanoate => 3-Methyl-2-oxobutanoic acid. (R)-2,3-Dihydroxy-3-methylbutanoate <=> 3-Methyl-2-oxobutanoic acid + H2O (R04441, EC 4.2.1.9). Catalysed by dihydroxy-acid dehydratase: P795_0115.
5) 3-Methyl-2-oxobutanoic acid <=> L-Valine. L-Valine + 2-Oxoglutarate <=> 3-Methyl-2-oxobutanoic acid + L-Glutamate (R01214, EC 2.6.1.42). Catalysed by branched-chain amino acid aminotransferase: P795_2610.
6) New starting compound: 2-Oxobutanoate => (S)-2-Aceto-2-hydroxybutanoate. Pyruvate + 2-Oxobutanoate <=> (S)-2-Aceto-2-hydroxybutanoate + CO2 (R08648, EC 2.2.1.6). Catalysed by acetolactate synthase I/II/III large subunit: P795_12920, P795_14680; acetolactate synthase I/III small subunit: P795_14675.
7) (S)-2-Aceto-2-hydroxybutanoate <=> (R)-3-Hydroxy-3-methyl-2-oxopentanoate (R05069, EC 1.1.1.86). Catalysed by ketol-acid reductoisomerase: P795_14670.
8) (R)-3-Hydroxy-3-methyl-2-oxopentanoate => (R)-2,3-Dihydroxy-3-methylpentanoate. (R)-2,3-Dihydroxy-3-methylpentanoate + NADP+ <=> (R)-3-Hydroxy-3-methyl-2-oxopentanoate + NADPH + H+ (R05068, EC 1.1.1.86). Catalysed by ketol-acid reductoisomerase: P795_14670.
9) (R)-2,3-Dihydroxy-3-methylpentanoate => (S)-3-Methyl-2-oxopentanoic acid. (R)-2,3-Dihydroxy-3-methylpentanoate <=> (S)-3-Methyl-2-oxopentanoic acid + H2O (R05070, EC 4.2.1.9). Catalysed by dihydroxy-acid dehydratase: P795_0115.
10) (S)-3-Methyl-2-oxopentanoic acid <=> L-Isoleucine. L-Isoleucine + 2-Oxoglutarate <=> (S)-3-Methyl-2-oxopentanoic acid + L-Glutamate (R02199, EC 2.6.1.42). Catalysed by branched-chain amino acid aminotransferase: P795_2610.

## Lysine biosynthesis, succinyl-DAP pathway, aspartate => lysine (module M00016, complete in this genome)
1) L-Aspartate => 4-Phospho-L-aspartate. ATP + L-Aspartate <=> ADP + 4-Phospho-L-aspartate (R00480, EC 2.7.2.4). Catalysed by aspartate kinase: P795_11610.
2) 4-Phospho-L-aspartate => L-Aspartate 4-semialdehyde. L-Aspartate 4-semialdehyde + Orthophosphate + NADP+ <=> 4-Phospho-L-aspartate + NADPH + H+ (R02291, EC 1.2.1.11). Catalysed by aspartate-semialdehyde dehydrogenase: P795_15155.
3) L-Aspartate 4-semialdehyde => (2S,4S)-4-Hydroxy-2,3,4,5-tetrahydrodipicolinate. L-Aspartate 4-semialdehyde + Pyruvate <=> (2S,4S)-4-Hydroxy-2,3,4,5-tetrahydrodipicolinate + H2O (R10147, EC 4.3.3.7). Catalysed by 4-hydroxy-tetrahydrodipicolinate synthase: P795_0285, P795_13160, P795_16170.
4) (2S,4S)-4-Hydroxy-2,3,4,5-tetrahydrodipicolinate => 2,3,4,5-Tetrahydrodipicolinate. 2,3,4,5-Tetrahydrodipicolinate + NAD+ + H2O <=> (2S,4S)-4-Hydroxy-2,3,4,5-tetrahydrodipicolinate + NADH + H+ (R04198, EC 1.17.1.8). Catalysed by 4-hydroxy-tetrahydrodipicolinate reductase: P795_0175. Alternatively: 2,3,4,5-Tetrahydrodipicolinate + NADP+ + H2O <=> (2S,4S)-4-Hydroxy-2,3,4,5-tetrahydrodipicolinate + NADPH + H+ (R04199, EC 1.17.1.8). Catalysed by 4-hydroxy-tetrahydrodipicolinate reductase: P795_0175.
5) 2,3,4,5-Tetrahydrodipicolinate => N-Succinyl-2-L-amino-6-oxoheptanedioate. Succinyl-CoA + 2,3,4,5-Tetrahydrodipicolinate + H2O <=> CoA + N-Succinyl-2-L-amino-6-oxoheptanedioate (R04365, EC 2.3.1.117). Catalysed by 2,3,4,5-tetrahydropyridine-2,6-dicarboxylate N-succinyltransferase: P795_4270.
6) N-Succinyl-2-L-amino-6-oxoheptanedioate => N-Succinyl-LL-2,6-diaminoheptanedioate. N-Succinyl-LL-2,6-diaminoheptanedioate + 2-Oxoglutarate <=> N-Succinyl-2-L-amino-6-oxoheptanedioate + L-Glutamate (R04475, EC 2.6.1.17). Catalysed by acetylornithine/N-succinyldiaminopimelate aminotransferase: P795_7205; N-succinyldiaminopimelate aminotransferase: P795_9855.
7) N-Succinyl-LL-2,6-diaminoheptanedioate => LL-2,6-Diaminoheptanedioate. N-Succinyl-LL-2,6-diaminoheptanedioate + H2O <=> Succinate + LL-2,6-Diaminoheptanedioate (R02734, EC 3.5.1.18). Catalysed by succinyl-diaminopimelate desuccinylase: P795_3110.
8) LL-2,6-Diaminoheptanedioate <=> meso-2,6-Diaminoheptanedioate (R02735, EC 5.1.1.7). Catalysed by diaminopimelate epimerase: P795_3970.
9) meso-2,6-Diaminoheptanedioate => L-Lysine. meso-2,6-Diaminoheptanedioate <=> L-Lysine + CO2 (R00451, EC 4.1.1.20). Catalysed by diaminopimelate decarboxylase: P795_3965.

## Histidine biosynthesis, PRPP => histidine (module M00026, complete in this genome)
1) 5-Phospho-alpha-D-ribose 1-diphosphate => 1-(5-Phospho-D-ribosyl)-ATP. 1-(5-Phospho-D-ribosyl)-ATP + Diphosphate <=> ATP + 5-Phospho-alpha-D-ribose 1-diphosphate (R01071, EC 2.4.2.17). Catalysed by ATP phosphoribosyltransferase: P795_14280; ATP phosphoribosyltransferase regulatory subunit: P795_11595.
2) 1-(5-Phospho-D-ribosyl)-ATP => Phosphoribosyl-AMP. 1-(5-Phospho-D-ribosyl)-ATP + H2O <=> Phosphoribosyl-AMP + Diphosphate (R04035, EC 3.6.1.31). Catalysed by phosphoribosyl-AMP cyclohydrolase / phosphoribosyl-ATP pyrophosphohydrolase: P795_15555.
3) Phosphoribosyl-AMP => 5-(5-Phospho-D-ribosylaminoformimino)-1-(5-phosphoribosyl)-imidazole-4-carboxamide. Phosphoribosyl-AMP + H2O <=> 5-(5-Phospho-D-ribosylaminoformimino)-1-(5-phosphoribosyl)-imidazole-4-carboxamide (R04037, EC 3.5.4.19). Catalysed by phosphoribosyl-AMP cyclohydrolase / phosphoribosyl-ATP pyrophosphohydrolase: P795_15555.
4) 5-(5-Phospho-D-ribosylaminoformimino)-1-(5-phosphoribosyl)-imidazole-4-carboxamide <=> N-(5'-Phospho-D-1'-ribulosylformimino)-5-amino-1-(5''-phospho-D-ribosyl)-4-imidazolecarboxamide (R04640, EC 5.3.1.16). Catalysed by phosphoribosylformimino-5-aminoimidazole carboxamide ribotide isomerase: P795_1230.
5) N-(5'-Phospho-D-1'-ribulosylformimino)-5-amino-1-(5''-phospho-D-ribosyl)-4-imidazolecarboxamide => D-erythro-1-(Imidazol-4-yl)glycerol 3-phosphate. N-(5'-Phospho-D-1'-ribulosylformimino)-5-amino-1-(5''-phospho-D-ribosyl)-4-imidazolecarboxamide + L-Glutamine <=> D-erythro-1-(Imidazol-4-yl)glycerol 3-phosphate + 1-(5'-Phosphoribosyl)-5-amino-4-imidazolecarboxamide + L-Glutamate (R04558, EC 4.3.2.10). Catalysed by imidazole glycerol-phosphate synthase subunit HisF: P795_1200; imidazole glycerol-phosphate synthase subunit HisH: P795_1245.
6) D-erythro-1-(Imidazol-4-yl)glycerol 3-phosphate => 3-(Imidazol-4-yl)-2-oxopropyl phosphate. D-erythro-1-(Imidazol-4-yl)glycerol 3-phosphate <=> 3-(Imidazol-4-yl)-2-oxopropyl phosphate + H2O (R03457, EC 4.2.1.19). Catalysed by imidazoleglycerol-phosphate dehydratase: P795_1250.
7) 3-(Imidazol-4-yl)-2-oxopropyl phosphate => L-Histidinol phosphate. L-Histidinol phosphate + 2-Oxoglutarate <=> 3-(Imidazol-4-yl)-2-oxopropyl phosphate + L-Glutamate (R03243, EC 2.6.1.9). Catalysed by histidinol-phosphate aminotransferase: P795_14270.
8) L-Histidinol phosphate => L-Histidinol. L-Histidinol phosphate + H2O <=> L-Histidinol + Orthophosphate (R03013, EC 3.1.3.15). Catalysed by histidinol-phosphatase: P795_15245.
9) L-Histidinol => L-Histidinal. L-Histidinol + NAD+ <=> L-Histidinal + NADH + H+ (R03012, EC 1.1.1.23). Catalysed by histidinol dehydrogenase: P795_14275.
10) L-Histidinal => L-Histidine. L-Histidinal + H2O + NAD+ <=> L-Histidine + NADH + H+ (R01163, EC 1.1.1.23). Catalysed by histidinol dehydrogenase: P795_14275.

## Shikimate pathway, phosphoenolpyruvate + erythrose-4P => chorismate (module M00022, complete in this genome)
1) Phosphoenolpyruvate + D-Erythrose 4-phosphate => 2-Dehydro-3-deoxy-D-arabino-heptonate 7-phosphate. Phosphoenolpyruvate + D-Erythrose 4-phosphate + H2O <=> 2-Dehydro-3-deoxy-D-arabino-heptonate 7-phosphate + Orthophosphate (R01826, EC 2.5.1.54). Catalysed by 3-deoxy-7-phosphoheptulonate synthase: P795_7360, P795_8950.
2) 2-Dehydro-3-deoxy-D-arabino-heptonate 7-phosphate => 3-Dehydroquinate. 2-Dehydro-3-deoxy-D-arabino-heptonate 7-phosphate <=> 3-Dehydroquinate + Orthophosphate (R03083, EC 4.2.3.4). Catalysed by 3-dehydroquinate synthase: P795_1460.
3) 3-Dehydroquinate => 3-Dehydroshikimate. 3-Dehydroquinate <=> 3-Dehydroshikimate + H2O (R03084, EC 4.2.1.10). Catalysed by 3-dehydroquinate dehydratase I: P795_7625; 3-dehydroquinate dehydratase II: P795_6805.
4) 3-Dehydroshikimate => Shikimate. Shikimate + NADP+ <=> 3-Dehydroshikimate + NADPH + H+ (R02413, EC 1.1.1.25). Catalysed by shikimate dehydrogenase: P795_1860.
5) Shikimate => Shikimate 3-phosphate. ATP + Shikimate <=> ADP + Shikimate 3-phosphate (R02412, EC 2.7.1.71). Catalysed by shikimate kinase: P795_1455.
6) Shikimate 3-phosphate => 5-O-(1-Carboxyvinyl)-3-phosphoshikimate. Phosphoenolpyruvate + Shikimate 3-phosphate <=> Orthophosphate + 5-O-(1-Carboxyvinyl)-3-phosphoshikimate (R03460, EC 2.5.1.19). Catalysed by cyclohexadieny/prephenate dehydrogenase / 3-phosphoshikimate 1-carboxyvinyltransferase: P795_5535.
7) 5-O-(1-Carboxyvinyl)-3-phosphoshikimate => Chorismate. 5-O-(1-Carboxyvinyl)-3-phosphoshikimate <=> Chorismate + Orthophosphate (R01714, EC 4.2.3.5). Catalysed by chorismate synthase: P795_8755.

## Tryptophan biosynthesis, chorismate => tryptophan (module M00023, complete in this genome)
1) Chorismate => Anthranilate. Chorismate + Ammonia <=> Anthranilate + Pyruvate + H2O (R00985, EC 4.1.3.27). Catalysed by anthranilate synthase component I: P795_15885; anthranilate synthase component II: P795_5140. Alternatively: Chorismate + L-Glutamine <=> Anthranilate + Pyruvate + L-Glutamate (R00986, EC 4.1.3.27). Catalysed by anthranilate synthase component I: P795_15885; anthranilate synthase component II: P795_5140.
2) Anthranilate => N-(5-Phospho-D-ribosyl)anthranilate. N-(5-Phospho-D-ribosyl)anthranilate + Diphosphate <=> Anthranilate + 5-Phospho-alpha-D-ribose 1-diphosphate (R01073, EC 2.4.2.18). Catalysed by anthranilate phosphoribosyltransferase: P795_5125.
3) N-(5-Phospho-D-ribosyl)anthranilate <=> 1-(2-Carboxyphenylamino)-1-deoxy-D-ribulose 5-phosphate (R03509, EC 5.3.1.24). Catalysed by phosphoribosylanthranilate isomerase: AFM77865.1, P795_2780.
4) 1-(2-Carboxyphenylamino)-1-deoxy-D-ribulose 5-phosphate => Indoleglycerol phosphate. 1-(2-Carboxyphenylamino)-1-deoxy-D-ribulose 5-phosphate <=> Indoleglycerol phosphate + CO2 + H2O (R03508, EC 4.1.1.48). Catalysed by indole-3-glycerol phosphate synthase: P795_5120.
5) Indoleglycerol phosphate => L-Tryptophan. L-Serine + Indoleglycerol phosphate <=> L-Tryptophan + D-Glyceraldehyde 3-phosphate + H2O (R02722, EC 4.2.1.20). Catalysed by tryptophan synthase alpha chain: P795_2810; tryptophan synthase beta chain: P795_2785, P795_8765.

## Threonine biosynthesis, aspartate => homoserine => threonine (module M00018, complete in this genome)
1) L-Aspartate => 4-Phospho-L-aspartate. Reaction R00480 (P795_11610), as in step 1 of module M00016.
2) 4-Phospho-L-aspartate => L-Aspartate 4-semialdehyde. Reaction R02291 (P795_15155), as in step 2 of module M00016.
3) L-Aspartate 4-semialdehyde => L-Homoserine. L-Homoserine + NAD+ <=> L-Aspartate 4-semialdehyde + NADH + H+ (R01773, EC 1.1.1.3). Catalysed by homoserine dehydrogenase: P795_16050, P795_8675. Alternatively: L-Homoserine + NADP+ <=> L-Aspartate 4-semialdehyde + NADPH + H+ (R01775, EC 1.1.1.3). Catalysed by homoserine dehydrogenase: P795_16050, P795_8675.
4) L-Homoserine => O-Phospho-L-homoserine. ATP + L-Homoserine <=> ADP + O-Phospho-L-homoserine (R01771, EC 2.7.1.39). Catalysed by phosphoserine / homoserine phosphotransferase: P795_3275; homoserine kinase type II: P795_1205.
5) O-Phospho-L-homoserine => L-Threonine. O-Phospho-L-homoserine + H2O <=> L-Threonine + Orthophosphate (R01466, EC 4.2.3.1). Catalysed by threonine synthase: P795_16055.

## Ornithine biosynthesis, glutamate => ornithine (module M00028, complete in this genome)
1) L-Glutamate => N-Acetyl-L-glutamate. Acetyl-CoA + L-Glutamate <=> CoA + N-Acetyl-L-glutamate (R00259, EC 2.3.1.1). Catalysed by glutamate N-acetyltransferase / amino-acid N-acetyltransferase: P795_14150; amino-acid N-acetyltransferase: P795_17080.
2) N-Acetyl-L-glutamate => N-Acetyl-L-glutamate 5-phosphate. ATP + N-Acetyl-L-glutamate <=> ADP + N-Acetyl-L-glutamate 5-phosphate (R02649, EC 2.7.2.8). Catalysed by acetylglutamate kinase: P795_13325.
3) N-Acetyl-L-glutamate 5-phosphate => N-Acetyl-L-glutamate 5-semialdehyde. N-Acetyl-L-glutamate 5-semialdehyde + Orthophosphate + NADP+ <=> N-Acetyl-L-glutamate 5-phosphate + NADPH + H+ (R03443, EC 1.2.1.38). Catalysed by N-acetyl-gamma-glutamyl-phosphate reductase: P795_7335.
4) N-Acetyl-L-glutamate 5-semialdehyde => N-Acetylornithine. N-Acetylornithine + 2-Oxoglutarate <=> N-Acetyl-L-glutamate 5-semialdehyde + L-Glutamate (R02283, EC 2.6.1.11). Catalysed by acetylornithine/N-succinyldiaminopimelate aminotransferase: P795_7205.
5) N-Acetylornithine => L-Ornithine. N-Acetylornithine + L-Glutamate <=> L-Ornithine + N-Acetyl-L-glutamate (R02282, EC 2.3.1.35). Catalysed by glutamate N-acetyltransferase / amino-acid N-acetyltransferase: P795_14150.

## Pentose phosphate pathway, non-oxidative phase, fructose-6P => ribose-5P (module M00007, complete in this genome)
1) D-Fructose 6-phosphate + D-Glyceraldehyde 3-phosphate <=> D-Erythrose 4-phosphate + D-Xylulose 5-phosphate (R01067, EC 2.2.1.1). Catalysed by transketolase: P795_12855, P795_12860, P795_9570.
2) D-Erythrose 4-phosphate + D-Fructose 6-phosphate <=> Sedoheptulose 7-phosphate + D-Glyceraldehyde 3-phosphate. Sedoheptulose 7-phosphate + D-Glyceraldehyde 3-phosphate <=> D-Erythrose 4-phosphate + D-Fructose 6-phosphate (R08575, EC 2.2.1.2). Catalysed by transaldolase: P795_6670.
3) Sedoheptulose 7-phosphate + D-Glyceraldehyde 3-phosphate <=> D-Ribose 5-phosphate + D-Xylulose 5-phosphate (R01641, EC 2.2.1.1). Catalysed by transketolase: P795_12855, P795_12860, P795_9570.
4) D-Xylulose 5-phosphate <=> D-Ribulose 5-phosphate. D-Ribulose 5-phosphate <=> D-Xylulose 5-phosphate (R01529, EC 5.1.3.1). Catalysed by ribulose-phosphate 3-epimerase: P795_14190.
5) D-Ribulose 5-phosphate <=> D-Ribose 5-phosphate. D-Ribose 5-phosphate <=> D-Ribulose 5-phosphate (R01056, EC 5.3.1.6). Catalysed by ribose 5-phosphate isomerase A: P795_7320.

## Serine biosynthesis, glycerate-3P => serine (module M00020, complete in this genome)
1) 3-Phospho-D-glycerate <=> 3-Phosphonooxypyruvate. 3-Phospho-D-glycerate + NAD+ <=> 3-Phosphonooxypyruvate + NADH + H+ (R01513, EC 1.1.1.95). Catalysed by D-3-phosphoglycerate dehydrogenase / 2-oxoglutarate reductase: P795_1645, P795_7910.
2) 3-Phosphonooxypyruvate <=> O-Phospho-L-serine. O-Phospho-L-serine + 2-Oxoglutarate <=> 3-Phosphonooxypyruvate + L-Glutamate (R04173, EC 2.6.1.52). Catalysed by phosphoserine aminotransferase: P795_4050.
3) O-Phospho-L-serine => L-Serine. O-Phospho-L-serine + H2O <=> L-Serine + Orthophosphate (R00582, EC 3.1.3.3). Catalysed by phosphoserine phosphatase: P795_0455; phosphoserine / homoserine phosphotransferase: P795_3275.

## Phenylalanine biosynthesis, chorismate => phenylpyruvate => phenylalanine (module M00024, complete in this genome)
1) Chorismate <=> Prephenate (R01715, EC 5.4.99.5). Catalysed by chorismate mutase: P795_6530; chorismate mutase / prephenate dehydratase: P795_5530.
2) Prephenate => Phenylpyruvate. Prephenate <=> Phenylpyruvate + H2O + CO2 (R01373, EC 4.2.1.51). Catalysed by chorismate mutase / prephenate dehydratase: P795_5530.
3) Phenylpyruvate => L-Phenylalanine. L-Phenylalanine + 2-Oxoglutarate <=> Phenylpyruvate + L-Glutamate (R00694, EC 2.6.1.1, 2.6.1.57, 2.6.1.9). Catalysed by aspartate aminotransferase: P795_4405; histidinol-phosphate aminotransferase: P795_14270; aromatic-amino-acid transaminase: P795_16850.

## Tyrosine biosynthesis, chorismate => arogenate => tyrosine (module M00040, complete in this genome)
1) Chorismate => Prephenate. Reaction R01715 (P795_6530, P795_5530), as in step 1 of module M00024.
2) Prephenate => L-Arogenate. Oxaloacetate + L-Arogenate <=> L-Aspartate + Prephenate (R01731, EC 2.6.1.57). Catalysed by aromatic-amino-acid transaminase: P795_16850.
3) L-Arogenate => L-Tyrosine. L-Arogenate + NAD+ <=> L-Tyrosine + CO2 + NADH + H+ (R00732, EC 1.3.1.43). Catalysed by cyclohexadieny/prephenate dehydrogenase / 3-phosphoshikimate 1-carboxyvinyltransferase: P795_5535.

## Citrate cycle, first carbon oxidation, oxaloacetate => 2-oxoglutarate (module M00010, complete in this genome)
1) Oxaloacetate + Acetyl-CoA => Citrate. Citrate + CoA <=> Acetyl-CoA + H2O + Oxaloacetate (R00351, EC 2.3.3.1, 2.3.3.5). Catalysed by citrate synthase: P795_3585; 2-methylcitrate synthase: P795_16835.
2) Citrate => Isocitrate. Citrate <=> cis-Aconitate + H2O (R01325, EC 4.2.1.3). Catalysed by aconitate hydratase 2 / 2-methylisocitrate dehydratase: P795_6310; aconitate hydratase A / 2-methylisocitrate dehydratase: P795_14625. Then: Isocitrate <=> cis-Aconitate + H2O (R01900, EC 4.2.1.3). Catalysed by aconitate hydratase 2 / 2-methylisocitrate dehydratase: P795_6310; aconitate hydratase A / 2-methylisocitrate dehydratase: P795_14625. Alternatively: Citrate <=> Isocitrate (R01324, EC 4.2.1.3). Catalysed by aconitate hydratase 2 / 2-methylisocitrate dehydratase: P795_6310; aconitate hydratase A / 2-methylisocitrate dehydratase: P795_14625.
3) Isocitrate => 2-Oxoglutarate. Isocitrate + NADP+ <=> Oxalosuccinate + NADPH + H+ (R01899, EC 1.1.1.42). Catalysed by isocitrate dehydrogenase: P795_4550, P795_4560. Then: Oxalosuccinate <=> 2-Oxoglutarate + CO2 (R00268, EC 1.1.1.42). Catalysed by isocitrate dehydrogenase: P795_4550, P795_4560. Alternatively: Isocitrate + NADP+ <=> 2-Oxoglutarate + CO2 + NADPH + H+ (R00267, EC 1.1.1.42). Catalysed by isocitrate dehydrogenase: P795_4550, P795_4560.

## Proline biosynthesis, glutamate => proline (module M00015, complete in this genome)
1) L-Glutamate => L-Glutamyl 5-phosphate. ATP + L-Glutamate <=> ADP + L-Glutamyl 5-phosphate (R00239, EC 2.7.2.11). Catalysed by glutamate 5-kinase: P795_4460.
2) L-Glutamyl 5-phosphate => L-Glutamate 5-semialdehyde. L-Glutamate 5-semialdehyde + Orthophosphate + NADP+ <=> L-Glutamyl 5-phosphate + NADPH + H+ (R03313, EC 1.2.1.41). Catalysed by glutamate-5-semialdehyde dehydrogenase: P795_14840.
3) L-Glutamate 5-semialdehyde => (S)-1-Pyrroline-5-carboxylate. L-Glutamate 5-semialdehyde <=> (S)-1-Pyrroline-5-carboxylate + H2O (R03314). Non-enzymatic.
4) (S)-1-Pyrroline-5-carboxylate => L-Proline. L-Proline + NADP+ <=> (S)-1-Pyrroline-5-carboxylate + NADPH + H+ (R01251, EC 1.5.1.2). Catalysed by pyrroline-5-carboxylate reductase: P795_11315, P795_14370.

## Arginine biosynthesis, ornithine => arginine (module M00844, complete in this genome)
1) Carbamoyl phosphate + L-Ornithine => L-Citrulline. Carbamoyl phosphate + L-Ornithine <=> Orthophosphate + L-Citrulline (R01398, EC 2.1.3.3). Catalysed by ornithine carbamoyltransferase: P795_6960.
2) L-Citrulline + L-Aspartate => N-(L-Arginino)succinate. ATP + L-Citrulline + L-Aspartate <=> AMP + Diphosphate + N-(L-Arginino)succinate (R01954, EC 6.3.4.5). Catalysed by argininosuccinate synthase: P795_12020.
3) N-(L-Arginino)succinate => L-Arginine + Fumarate. N-(L-Arginino)succinate <=> Fumarate + L-Arginine (R01086, EC 4.3.2.1). Catalysed by argininosuccinate lyase: P795_15955.

## Cysteine biosynthesis, serine => cysteine (module M00021, complete in this genome)
1) L-Serine => O-Acetyl-L-serine. L-Serine + Acetyl-CoA <=> O-Acetyl-L-serine + CoA (R00586, EC 2.3.1.30). Catalysed by serine O-acetyltransferase: P795_10170, P795_9905.
2) O-Acetyl-L-serine + Hydrogen sulfide => L-Cysteine. O-Acetyl-L-serine + Hydrogen sulfide <=> L-Cysteine + Acetate (R00897, EC 2.5.1.47). Catalysed by cysteine synthase: P795_16295.

## Methionine biosynthesis, aspartate => homoserine => methionine (module M00017, partly present)
1) L-Aspartate => 4-Phospho-L-aspartate. Reaction R00480 (P795_11610), as in step 1 of module M00016.
2) 4-Phospho-L-aspartate => L-Aspartate 4-semialdehyde. Reaction R02291 (P795_15155), as in step 2 of module M00016.
3) L-Aspartate 4-semialdehyde => L-Homoserine. Reaction R01773 (P795_16050, P795_8675), as in step 3 of module M00018. Alternatively: Reaction R01775 (P795_16050, P795_8675), as in step 3 of module M00018.
4) L-Homoserine => O-Succinyl-L-homoserine. Succinyl-CoA + L-Homoserine <=> CoA + O-Succinyl-L-homoserine (R01777, EC 2.3.1.46). Catalysed by homoserine O-acetyltransferase/O-succinyltransferase: P795_14930.
5) O-Succinyl-L-homoserine => L-Cystathionine. Reaction R03260. No gene is listed for this step.
6) From the product of step 3: L-Homoserine => O-Phospho-L-homoserine. Reaction R01771 (P795_3275, P795_1205), as in step 4 of module M00018.
7) O-Phospho-L-homoserine => L-Cystathionine. Reaction R13363. No gene is listed for this step.
8) L-Cystathionine => L-Homocysteine. L-Cystathionine + H2O <=> L-Homocysteine + Ammonia + Pyruvate (R01286, EC 4.4.1.13). Catalysed by cysteine-S-conjugate beta-lyase: P795_2000.
9) L-Homocysteine => L-Methionine. 5-Methyltetrahydrofolate + L-Homocysteine <=> Tetrahydrofolate + L-Methionine (R00946, EC 2.1.1.13). Catalysed by 5-methyltetrahydrofolate--homocysteine methyltransferase: P795_12850. Alternatively: 5-Methyltetrahydropteroyltri-L-glutamate + L-Homocysteine <=> Tetrahydropteroyltri-L-glutamate + L-Methionine (R04405, EC 2.1.1.14). Catalysed by 5-methyltetrahydropteroyltriglutamate--homocysteine methyltransferase: P795_14045.

## Glycolysis, core module involving three-carbon compounds (module M00002, partly present)
1) Glycerone phosphate <=> D-Glyceraldehyde 3-phosphate. D-Glyceraldehyde 3-phosphate <=> Glycerone phosphate (R01015, EC 5.3.1.1). Catalysed by triosephosphate isomerase (TIM): P795_15625.
2) D-Glyceraldehyde 3-phosphate <=> 3-Phospho-D-glyceroyl phosphate. D-Glyceraldehyde 3-phosphate + Orthophosphate + NAD+ <=> 3-Phospho-D-glyceroyl phosphate + NADH + H+ (R01061, EC 1.2.1.12). Catalysed by glyceraldehyde 3-phosphate dehydrogenase (phosphorylating): P795_11600, P795_4440.
3) 3-Phospho-D-glyceroyl phosphate <=> 3-Phospho-D-glycerate. ATP + 3-Phospho-D-glycerate <=> ADP + 3-Phospho-D-glyceroyl phosphate (R01512, EC 2.7.2.3). Catalysed by phosphoglycerate kinase: P795_9450.
4) 3-Phospho-D-glycerate <=> 2-Phospho-D-glycerate. 2-Phospho-D-glycerate <=> 3-Phospho-D-glycerate (R01518, EC 5.4.2.12). Catalysed by 2,3-bisphosphoglycerate-independent phosphoglycerate mutase: P795_16085.
5) 2-Phospho-D-glycerate <=> Phosphoenolpyruvate. 2-Phospho-D-glycerate <=> Phosphoenolpyruvate + H2O (R00658, EC 4.2.1.11). Catalysed by enolase 1/2/3: P795_7415.
6) Phosphoenolpyruvate => Pyruvate. Reaction R00200. No gene is listed for this step.

## Tyrosine biosynthesis, chorismate => HPP => tyrosine (module M00025, partly present)
1) Chorismate => Prephenate. Reaction R01715 (P795_6530, P795_5530), as in step 1 of module M00024.
2) Prephenate => 3-(4-Hydroxyphenyl)pyruvate. Prephenate + NAD+ <=> 3-(4-Hydroxyphenyl)pyruvate + CO2 + NADH + H+ (R01728, EC 1.3.1.12). Catalysed by cyclohexadieny/prephenate dehydrogenase / 3-phosphoshikimate 1-carboxyvinyltransferase: P795_5535.
3) 3-(4-Hydroxyphenyl)pyruvate => L-Tyrosine. L-Tyrosine + 2-Oxoglutarate <=> 3-(4-Hydroxyphenyl)pyruvate + L-Glutamate (R00734, EC 2.6.1.1, 2.6.1.57, 2.6.1.9). Catalysed by aspartate aminotransferase: P795_4405; histidinol-phosphate aminotransferase: P795_14270; aromatic-amino-acid transaminase: P795_16850.

## Isoleucine biosynthesis, pyruvate => 2-oxobutanoate (module M00535, partly present)
1) Pyruvate => (R)-2-Methylmalate. Reaction R07399. No gene is listed for this step.
2) (R)-2-Methylmalate => 2-Methylmaleate. (R)-2-Methylmalate <=> 2-Methylmaleate + H2O (R03896, EC 4.2.1.35). Catalysed by 3-isopropylmalate/(R)-2-methylmalate dehydratase large subunit: P795_15215; 3-isopropylmalate/(R)-2-methylmalate dehydratase small subunit: P795_15210.
3) 2-Methylmaleate => D-erythro-3-Methylmalate. 2-Methylmaleate + H2O <=> D-erythro-3-Methylmalate (R03898, EC 4.2.1.35). Catalysed by 3-isopropylmalate/(R)-2-methylmalate dehydratase large subunit: P795_15215; 3-isopropylmalate/(R)-2-methylmalate dehydratase small subunit: P795_15210.
4) D-erythro-3-Methylmalate => 2-Oxobutanoate. 2-Oxobutanoate + CO2 + NADH + H+ <=> D-erythro-3-Methylmalate + NAD+ (R00994, EC 1.1.1.85). Catalysed by 3-isopropylmalate dehydrogenase: P795_15200.

## Further reactions
L-Threonine => 2-Oxobutanoate. L-Threonine <=> 2-Oxobutanoate + Ammonia (R00996, EC 4.3.1.19). Catalysed by threonine dehydratase: P795_3185, P795_7315.
L-Methionine => S-Adenosyl-L-methionine. Orthophosphate + Diphosphate + S-Adenosyl-L-methionine <=> ATP + L-Methionine + H2O (R00177, EC 2.5.1.6). Catalysed by S-adenosylmethionine synthetase: P795_9580.
S-Adenosyl-L-homocysteine => S-Ribosyl-L-homocysteine. S-Adenosyl-L-homocysteine + H2O <=> S-Ribosyl-L-homocysteine + Adenine (R00194, EC 3.2.2.9). Catalysed by adenosylhomocysteine nucleosidase: P795_13780, P795_17115.
D-Fructose 1,6-bisphosphate <=> D-Glyceraldehyde 3-phosphate. D-Fructose 1,6-bisphosphate <=> Glycerone phosphate + D-Glyceraldehyde 3-phosphate (R01068, EC 4.1.2.13). Catalysed by fructose-bisphosphate aldolase, class II: P795_9440.
L-Arogenate => L-Phenylalanine. L-Arogenate <=> L-Phenylalanine + H2O + CO2 (R00691, EC 4.2.1.51). Catalysed by chorismate mutase / prephenate dehydratase: P795_5530.
D-Ribose 5-phosphate => 5-Phospho-alpha-D-ribose 1-diphosphate. ATP + D-Ribose 5-phosphate <=> AMP + 5-Phospho-alpha-D-ribose 1-diphosphate (R01049, EC 2.7.6.1). Catalysed by ribose-phosphate pyrophosphokinase: P795_13545, P795_8165.
L-Aspartate 4-semialdehyde => L-2,4-Diaminobutanoate. L-Glutamate + L-Aspartate 4-semialdehyde <=> 2-Oxoglutarate + L-2,4-Diaminobutanoate (R06977, EC 2.6.1.76). Catalysed by diaminobutyrate-2-oxoglutarate transaminase: P795_4685.
3-Methyl-2-oxobutanoic acid => alpha-Isopropylmalate. alpha-Isopropylmalate + CoA <=> Acetyl-CoA + 3-Methyl-2-oxobutanoic acid + H2O (R01213, EC 2.3.3.13). Catalysed by 2-isopropylmalate synthase: P795_14925.
alpha-Isopropylmalate => (2R,3S)-3-Isopropylmalate. (2R,3S)-3-Isopropylmalate <=> alpha-Isopropylmalate (R10170, EC 4.2.1.33). Catalysed by 3-isopropylmalate/(R)-2-methylmalate dehydratase large subunit: P795_15215; 3-isopropylmalate/(R)-2-methylmalate dehydratase small subunit: P795_15210.
(2R,3S)-3-Isopropylmalate => 4-Methyl-2-oxopentanoate. (2R,3S)-3-Isopropylmalate + NAD+ <=> 4-Methyl-2-oxopentanoate + CO2 + NADH + H+ (R10052, EC 1.1.1.85). Catalysed by 3-isopropylmalate dehydrogenase: P795_15200.
L-Aspartate <=> Oxaloacetate. L-Aspartate + 2-Oxoglutarate <=> Oxaloacetate + L-Glutamate (R00355, EC 2.6.1.1). Catalysed by aspartate aminotransferase: P795_4405.
L-Glutamate => L-Glutamine. ATP + L-Glutamate + Ammonia <=> ADP + Orthophosphate + L-Glutamine (R00253, EC 6.3.1.2). Catalysed by glutamine synthetase: P795_5155.
L-Glutamine => L-Glutamate. 2 L-Glutamate + NADP+ <=> L-Glutamine + 2-Oxoglutarate + NADPH + H+ (R00114, EC 1.4.1.13). Catalysed by glutamate synthase (NADPH) large chain: P795_1470; glutamate synthase (NADPH) small chain: P795_1475.
Glycine <=> L-Serine. 5,10-Methylenetetrahydrofolate + Glycine + H2O <=> Tetrahydrofolate + L-Serine (R00945, EC 2.1.2.1). Catalysed by glycine hydroxymethyltransferase: P795_5365.
L-Serine => Pyruvate. L-Serine <=> Pyruvate + Ammonia (R00220, EC 4.3.1.17, 4.3.1.19). Catalysed by L-serine dehydratase: P795_10715; threonine dehydratase: P795_3185, P795_7315.
2-Oxoglutarate <=> L-Glutamate. L-Alanine + 2-Oxoglutarate <=> Pyruvate + L-Glutamate (R00258, EC 2.6.1.2). Catalysed by alanine-synthesizing transaminase: P795_9880.
(S)-1-Pyrroline-5-carboxylate => L-Proline. L-Proline + NAD+ <=> (S)-1-Pyrroline-5-carboxylate + NADH + H+ (R01248, EC 1.5.1.2). Catalysed by pyrroline-5-carboxylate reductase: P795_11315, P795_14370.
O-Phospho-L-serine => L-Cysteine. O-Phospho-L-serine + Hydrogen sulfide <=> L-Cysteine + Orthophosphate (R07274, EC 2.5.1.47). Catalysed by cysteine synthase: P795_16295.
O-Acetyl-L-serine => S-Sulfo-L-cysteine. O-Acetyl-L-serine + Thiosulfate <=> S-Sulfo-L-cysteine + Acetate (R03132, EC 2.5.1.144). Catalysed by S-sulfo-L-cysteine synthase (O-acetyl-L-serine-dependent): P795_14540.
L-Histidinol => L-Histidine. L-Histidinol + 2 NAD+ + H2O <=> L-Histidine + 2 NADH + 2 H+ (R01158, EC 1.1.1.23). Catalysed by histidinol dehydrogenase: P795_14275.
L-Leucine <=> 4-Methyl-2-oxopentanoate. L-Leucine + 2-Oxoglutarate <=> 4-Methyl-2-oxopentanoate + L-Glutamate (R01090, EC 2.6.1.42). Catalysed by branched-chain amino acid aminotransferase: P795_2610.

## Modules complete in this genome
Valine/isoleucine biosynthesis, pyruvate => valine / 2-oxobutanoate => isoleucine (M00019)
Serine biosynthesis, glycerate-3P => serine (M00020)
Cysteine biosynthesis, serine => cysteine (M00021)
Shikimate pathway, phosphoenolpyruvate + erythrose-4P => chorismate (M00022)
Tryptophan biosynthesis, chorismate => tryptophan (M00023)
Phenylalanine biosynthesis, chorismate => phenylpyruvate => phenylalanine (M00024)
Histidine biosynthesis, PRPP => histidine (M00026)
Ornithine biosynthesis, glutamate => ornithine (M00028)
Tyrosine biosynthesis, chorismate => arogenate => tyrosine (M00040)
Citrate cycle, first carbon oxidation, oxaloacetate => 2-oxoglutarate (M00010)
PRPP biosynthesis, ribose-5P => PRPP (M00005)
Pentose phosphate pathway, non-oxidative phase, fructose-6P => ribose-5P (M00007)
Proline biosynthesis, glutamate => proline (M00015)
Lysine biosynthesis, succinyl-DAP pathway, aspartate => lysine (M00016)
Threonine biosynthesis, aspartate => homoserine => threonine (M00018)
Isoleucine biosynthesis, threonine => 2-oxobutanoate => isoleucine (M00570)
Leucine biosynthesis, 2-oxoisovalerate => 2-oxoisocaproate (M00432)
Arginine biosynthesis, ornithine => arginine (M00844)
